1262826.0 (lanl/friendlyNets): Terpenoid backbone biosynthesis
Organism: Clostridium sp. CAG:594
7 reactions.
The model file names no subsystems; reactions are grouped by the subsystem or pathway that their identifiers have in BiGG, VMH, KEGG or MetaCyc, so a group may be only a fragment of its pathway.

reaction | equation | compartment | EC | gene rule | PMID
(R)-Mevalonate:NADP+ oxidoreductase (CoA acylating) | HMG-CoA + 2 NADPH + 2 H+ => Mevalonic acid + 2 NADP + CoA | cytosol | 1.1.1.34 | - | -
isopentenyl phosphate kinase | ATP + H+ + Isopentenyl phosphate => ADP + Isopentenyldiphosphate | cytosol | 2.7.4.-, 2.7.4.26 | - | -
Isopentenyl-diphosphate delta3-delta2-isomerase | Isopentenyldiphosphate => DMAPP | cytosol | 5.3.3.2 | - | -
Dimethylallyl-diphosphate:isopentenyl-diphosphate | Isopentenyldiphosphate + DMAPP => Geranyldiphosphate + PPi + H+ | cytosol | 2.5.1.1 | - | -
Geranyl-diphosphate:isopentenyl-diphosphate geranyltrans-transferase | Isopentenyldiphosphate + Geranyldiphosphate => PPi + H+ + Farnesyldiphosphate | cytosol | 2.5.1.10 | - | -
(2E,6E)-farnesyl-diphosphate:isopentenyl-diphosphate farnesyltranstransferase (adding 4 isopentenyl units) | 4 Isopentenyldiphosphate + Farnesyldiphosphate => 4 PPi + 4 H+ + all-trans-Heptaprenyl diphosphate | cytosol | 2.5.1.30 | - | -
(2E,6E)-farnesyl-diphosphate:isopentenyl-diphosphate cistransferase (adding 8 isopentenyl units) | 7 Isopentenyldiphosphate + trans,trans,cis-Geranylgeranyl diphosphate => 7 PPi + 7 H+ + Bactoprenyl diphosphate | cytosol | 2.5.1.31 | - | -